Starch and sucrose metabolism in Streptococcus parasanguinis ATCC 903
Subsystem of AGORA 1.03 Streptococcus parasanguinis ATCC 903, a genome-scale metabolic model of Streptococcus parasanguinis ATCC 903. It holds 19 reactions and 11 genes.

1. Amylomaltase (maltotriose), EC 2.4.1.25
   Maltose + maltotriose => D-glucose + Maltotetraose  (cytosol)
   Genes: g.3590.peg.369

2. beta-glucosidase (methyl-alpha-D-glucoside)
   H2O + alpha-Methyl-D-glucoside <=> D-glucose + methanol  (cytosol)
   Genes: g.3590.peg.447

3. beta-glucosidase
   H2O + beta-Methylglucoside <=> D-glucose + methanol  (cytosol)
   Genes: g.3590.peg.447

4. Amylomaltase (maltotetraose), EC 2.4.1.25
   Maltose + Maltotetraose => D-glucose + maltopentaose  (cytosol)
   Genes: g.3590.peg.369

5. Amylomaltase (maltopentaose), EC 2.4.1.25
   Maltose + maltopentaose => D-glucose + Maltohexaose  (cytosol)
   Genes: g.3590.peg.369

6. Amylomaltase (maltohexaose), EC 2.4.1.25
   Maltose + Maltohexaose => D-glucose + maltoheptaose  (cytosol)
   Genes: g.3590.peg.369

7. Maltodextrin phosphorylase (maltoheptaose), EC 2.4.1.1
   maltoheptaose + phosphate <=> D-Glucose 1-phosphate + Maltohexaose  (cytosol)
   Genes: g.3590.peg.542

8. 3 phospho D glyceroyl phosphate alpha D glucose 1 phosphate 6 phosphotransferase
   3-Phospho-D-glyceroyl phosphate + D-Glucose 1-phosphate <=> 3-Phospho-D-glycerate + Alpha-D-Glucose 1,6-bisphosphate  (cytosol)
   Genes: g.3590.peg.1271

9. Maltodextrin phosphorylase (maltopentaose), EC 2.4.1.1
   maltopentaose + phosphate <=> D-Glucose 1-phosphate + Maltotetraose  (cytosol)
   Genes: g.3590.peg.542

10. Maltodextrin phosphorylase (maltohexaose), EC 2.4.1.1
   Maltohexaose + phosphate <=> D-Glucose 1-phosphate + maltopentaose  (cytosol)
   Genes: g.3590.peg.542

11. 1,4-beta-D-Glucan glucohydrolase, EC 3.2.1.21, 3.2.1.74
   cellobiose + H2O => 2 D-glucose  (cytosol)
   Genes: g.3590.peg.447

12. 1,4-beta-D-Glucan glucohydrolase, reversible
   cellobiose + H2O <=> 2 beta D-glucose  (cytosol)
   Genes: g.3590.peg.447

13. beta-fructofuranosidase, EC 3.2.1.26
   H2O + Sucrose 6-phosphate => D-Fructose + D-Glucose 6-phosphate  (cytosol)
   Genes: g.3590.peg.961 or g.3590.peg.1352

14. glycogen synthase (ADPGlc), EC 2.4.1.21
   ADP alpha-D-glucoside(2-) => ADP + Glycogen + H+  (cytosol)
   Genes: g.3590.peg.1823

15. glycogen phosphorylase
   Glycogen + phosphate => D-Glucose 1-phosphate  (cytosol)
   Genes: g.3590.peg.542

16. Alpha-Glucosidase, EC 3.2.1.20
   H2O + Maltose => 2 D-glucose  (cytosol)
   Genes: g.3590.peg.881 or g.3590.peg.570

17. maltose-6-phosphate hydrolase
   H2O + Maltose 6-phosphate => D-Glucose 6-phosphate + D-glucose  (cytosol)

18. maltose O-acetyltransferase, EC 2.3.1.79
   Acetyl-CoA + Maltose <=> Acetyl-maltose + CoA  (cytosol)
   Genes: g.3590.peg.524

19. trehalose-6-phosphate hydrolase, EC 3.2.1.122, 3.2.1.93
   H2O + alpha,alpha-Trehalose 6-phosphate => D-Glucose 6-phosphate + D-glucose  (cytosol)
   Genes: g.3590.peg.1009